Pentose phosphate pathway in Corynebacterium tuscaniense DNF00037
Subsystem of EMBL GEMs Corynebacterium tuscaniense DNF00037, a genome-scale metabolic model of Corynebacterium tuscaniense DNF00037. It holds 8 reactions and 7 genes.
The model file names no subsystems; reactions are grouped by the subsystem or pathway that their identifiers have in BiGG, VMH, KEGG or MetaCyc, so a group may be only a fragment of its pathway.

1. Glucose 6-phosphate dehydrogenase (G6PDH2r), EC 1.1.1.49
   D-Glucose 6-phosphate + NADP+ <=> 6-phospho-D-glucono-1,5-lactone + H+ + NADPH  (cytosol)
   Genes: WP_034663421.1

2. 6-phosphogluconolactonase (PGL), EC 3.1.1.31
   6-phospho-D-glucono-1,5-lactone + H2O => 6-Phospho-D-gluconate + H+  (cytosol)
   Genes: WP_034663426.1

3. Phosphogluconate dehydrogenase (GND), EC 1.1.1.44
   6-Phospho-D-gluconate + NADP+ => CO2 + NADPH + D-Ribulose 5-phosphate  (cytosol)
   Genes: WP_052093119.1

4. Ribulose 5-phosphate 3-epimerase (RPE), EC 5.1.3.1
   D-Ribulose 5-phosphate <=> D-Xylulose 5-phosphate  (cytosol)
   Genes: WP_034663573.1

5. Transketolase (TKT1), EC 2.2.1.1
   Alpha-D-Ribose 5-phosphate + D-Xylulose 5-phosphate <=> Glyceraldehyde 3-phosphate + Sedoheptulose 7-phosphate  (cytosol)
   Genes: WP_052092702.1

6. Transaldolase (TALA), EC 2.2.1.2
   Glyceraldehyde 3-phosphate + Sedoheptulose 7-phosphate <=> D-Erythrose 4-phosphate + D-Fructose 6-phosphate  (cytosol)
   Genes: WP_034663420.1

7. Transketolase (TKT2), EC 2.2.1.1
   D-Erythrose 4-phosphate + D-Xylulose 5-phosphate <=> D-Fructose 6-phosphate + Glyceraldehyde 3-phosphate  (cytosol)
   Genes: WP_052092702.1

8. Ribose-5-phosphate isomerase (RPI), EC 5.3.1.6
   Alpha-D-Ribose 5-phosphate <=> D-Ribulose 5-phosphate  (cytosol)
   Genes: WP_034665933.1

Genes: WP_034663421.1, WP_052093119.1, WP_034663426.1, WP_034663573.1, WP_034665933.1, WP_034663420.1, WP_052092702.1